One subsystem of Path2Models BMID000000142616, a genome-scale metabolic model of Saccharothrix espanaensis (strain ATCC 51144 / DSM 44229 / JCM 9112 / NBRC 15066 / NRRL 15764): 2 reactions and 1 gene.
The model assigns no subsystems; reactions are grouped by the KEGG pathway of their KEGG reaction, so a group may be only a fragment of its pathway. Arrows are two-way because the pipeline did not curate directions.

1. 3alpha,7alpha-dihydroxy-5beta-cholestanoyl-CoA 25-epimerase, EC 5.1.99.4
   (25R)-3alpha,7alpha-dihydroxy-5beta-cholestan-26-oyl-CoA(4-) <=> (25S)-3α,7α-dihydroxy-5β-cholestanoyl-CoA  (intracellular)
   Genes: BN6_67910

2. 3alpha,7alpha,12alpha-trihydroxy-5beta-cholestan-26-oyl-CoA 25-epimerase, EC 5.1.99.4
   (25R)-3alpha,7alpha,12alpha-trihydroxy-5beta-cholestan-26-oyl-CoA(4-) <=> (25S)-3α,7α,12α-trihydroxy-5β-cholestanoyl-CoA  (intracellular)
   Genes: BN6_67910

Subsystem: Primary bile acid biosynthesis